One subsystem of SRR9220123.asm1 (Gibbons-Lab/2021_microbiome_course_data), a genome-scale metabolic model of an organism or community that the file does not name: 223 reactions and 249 genes (part 1 of 2).
The model file names no subsystems; reactions are grouped by the subsystem or pathway that their identifiers have in BiGG, VMH, KEGG or MetaCyc, so a group may be only a fragment of its pathway.

reaction | equation | compartment | EC | gene rule | PMID
2  hydroxymethyl phenol transport inout via proton symport | 2 Hydroxymethyl phenol [extracellular space] + H+ [extracellular space] <=> 2 Hydroxymethyl phenol [cytosol] + H+ [cytosol] | several | - | - | -
Trans-4-Hydroxy-L-proline transport (transport mechanism unknown - evidence from biolog data) | Trans 4 Hydroxy L proline [extracellular space] <=> Trans 4 Hydroxy L proline [cytosol] | several | - | - | -
4-hydroxy-L-threonine transport | 4-Hydroxy-L-threonine [extracellular space] <=> 4-Hydroxy-L-threonine [periplasm] | several | - | k141_109_116 or k141_136_17 or k141_192_7 or k141_42_112 | -
N-Acetyl-D-glucosamine transport via PEP:Pyr PTS | N-Acetyl-D-glucosamine [extracellular space] + Phosphoenolpyruvate [cytosol] => N-Acetyl-D-glucosamine 6-phosphate [cytosol] + Pyruvate [cytosol] | several | - | k141_20_7 or k141_81_17 or (k141_130_24 and k141_81_17) or (k141_130_24 and k141_75_40 and k141_81_17) | -
Galactose transport via PTS | D-Galactose [extracellular space] + Phosphoenolpyruvate [cytosol] <=> D-Galactose 6-phosphate [cytosol] + Pyruvate [cytosol] | several | - | k141_182_60 and k141_182_61 and k141_81_17 | -
Lactose transport via PEP:Pyr PTS | Lactose [extracellular space] + Phosphoenolpyruvate [cytosol] <=> Lactose-6-phosphate [cytosol] + Pyruvate [cytosol] | several | - | k141_182_60 and k141_182_61 | -
Adenosine transport in via proton symport | Adenosine [extracellular space] + H+ [extracellular space] => Adenosine [cytosol] + H+ [cytosol] | several | - | k141_109_66 | -
Dipeptide transport via ABC system ala-gln | Ala-Gln [extracellular space] + ATP [cytosol] + H2O [cytosol] => ADP [cytosol] + Ala-Gln [cytosol] + H+ [cytosol] + Phosphate [cytosol] | several | - | k141_99_32 | -
Dipeptide transport via ABC system ala-gly | L-alanylglycine [extracellular space] + ATP [cytosol] + H2O [cytosol] => ADP [cytosol] + L-alanylglycine [cytosol] + H+ [cytosol] + Phosphate [cytosol] | several | - | k141_99_32 | -
Dipeptide transport via ABC system ala-his | Ala-His [extracellular space] + ATP [cytosol] + H2O [cytosol] => ADP [cytosol] + Ala-His [cytosol] + H+ [cytosol] + Phosphate [cytosol] | several | - | k141_99_32 | -
Dipeptide transport via ABC system ala-leu | Ala-Leu [extracellular space] + ATP [cytosol] + H2O [cytosol] => ADP [cytosol] + Ala-Leu [cytosol] + H+ [cytosol] + Phosphate [cytosol] | several | - | k141_99_32 | -
Dipeptide transport via ABC system ala-thr | Ala-L-Thr-L [extracellular space] + ATP [cytosol] + H2O [cytosol] => ADP [cytosol] + Ala-L-Thr-L [cytosol] + H+ [cytosol] + Phosphate [cytosol] | several | - | k141_99_32 | -
L-alanine transport via ABC system | L-Alanine [extracellular space] + ATP [cytosol] + H2O [cytosol] => ADP [cytosol] + L-Alanine [cytosol] + H+ [cytosol] + Phosphate [cytosol] | several | - | k141_106_52 or k141_157_51 or k141_157_52 or k141_42_132 or (k141_228_27 and k141_228_28 and k141_228_29 and k141_228_30) | -
Arbutin transport via PEPPyr PTS | Arbutin [extracellular space] + Phosphoenolpyruvate [cytosol] => Arbutin 6-phosphate [cytosol] + Pyruvate [cytosol] | several | - | k141_81_17 or (k141_20_7 and k141_81_17) | -
L-arabinose transport via proton symport | L-Arabinose [extracellular space] + H+ [extracellular space] => L-Arabinose [cytosol] + H+ [cytosol] | several | - | k141_207_96 or k141_95_63 | -
L-ascorbate transport via PEP:Pyr PTS | L-Ascorbate [extracellular space] + Phosphoenolpyruvate [cytosol] => L-ascorbate-6-phosphate [cytosol] + Pyruvate [cytosol] | several | - | k141_2_81 and k141_81_17 | -
L asparagine reversible transport via proton symport | L-Asparagine [extracellular space] + H+ [extracellular space] => L-Asparagine [cytosol] + H+ [cytosol] | several | - | k141_109_58 or k141_2_135 or k141_67_9 | -
Arsenite transport via diffusion (extracellular to cytoplasm) | Arsenite [cytosol] <=> Arsenite [extracellular space] | several | - | k141_112_16 | -
Arsenate transporter | Arsenate [cytosol] => Arsenate [extracellular space] | several | - | k141_112_16 | -
L-aspartate transport via ABC system | L-Aspartate [extracellular space] + ATP [cytosol] + H2O [cytosol] => ADP [cytosol] + L-Aspartate [cytosol] + H+ [cytosol] + Phosphate [cytosol] | several | 3.6.3.21 | k141_106_52 or k141_157_51 or k141_157_52 or k141_42_132 or (k141_157_51 and k141_157_52) or (k141_64_72 and k141_64_73 and k141_64_74) | -
L aspartate reversible transport via proton symport | L-Aspartate [extracellular space] + H+ [extracellular space] => L-Aspartate [cytosol] + H+ [cytosol] | several | - | k141_109_58 or k141_207_46 or k141_2_135 or k141_67_9 or k141_95_59 | -
Beta Alanine transport in via proton symport | Beta-Alanine [extracellular space] + H+ [extracellular space] => Beta-Alanine [cytosol] + H+ [cytosol] | several | - | k141_241_7 | -
Butanesulfonate transport via ABC system | ATP [cytosol] + Butanesulfonate [extracellular space] + H2O [cytosol] => ADP [cytosol] + Butanesulfonate [cytosol] + H+ [cytosol] + Phosphate [cytosol] | several | - | k141_42_117 and k141_59_126 | -
Calcium efflux  via ABC system | ATP [cytosol] + Calcium [cytosol] + H2O [cytosol] => ADP [cytosol] + Calcium [extracellular space] + H+ [cytosol] + Phosphate [cytosol] | several | 3.6.3.8 | k141_2_30 | -
Calcium transport inout via proton antiporter | Calcium [cytosol] + H+ [extracellular space] => Calcium [extracellular space] + H+ [cytosol] | several | - | k141_205_22 | -
Cytochrome c peroxidase | 2 Ferrocytochrome c C42H53FeN8O6S2 [cytosol] + Hydrogen peroxide [periplasm] => 2 Ferricytochrome c C42H52FeN8O6S2 [cytosol] + 2 H2O [periplasm] | several | - | k141_88_45 | -
Cadmium transport out via ABC system | ATP [cytosol] + Cadmium [cytosol] + H2O [cytosol] => ADP [cytosol] + Cadmium [extracellular space] + H+ [cytosol] + Phosphate [cytosol] | several | 3.6.3.3, 3.6.3.46 | k141_228_15 or k141_59_14 | -
Cellobiose transport via ATP transporter | ATP [cytosol] + Cellobiose [extracellular space] + H2O [cytosol] => ADP [cytosol] + Cellobiose [cytosol] + H+ [cytosol] + Phosphate [cytosol] | several | - | k141_184_54 and k141_205_50 | -
L-carnitine transport via ABC system | ATP [cytosol] + L-Carnitine [extracellular space] + H2O [cytosol] => ADP [cytosol] + L-Carnitine [cytosol] + H+ [cytosol] + Phosphate [cytosol] | several | - | k141_109_32 or (k141_109_31 and k141_109_32) | -
Cytosine transport in via proton symport | Cytosine [extracellular space] + H+ [extracellular space] => Cytosine [cytosol] + H+ [cytosol] | several | - | k141_59_152 | -
Crotonobetaine transport in via ABC system | ATP [cytosol] + Crotonobetaine [extracellular space] + H2O [cytosol] => ADP [cytosol] + Crotonobetaine [cytosol] + H+ [cytosol] + Phosphate [cytosol] | several | - | k141_109_32 or (k141_109_31 and k141_109_32) | -
L-cysteine transport via ABC system | ATP [cytosol] + L-Cysteine [extracellular space] + H2O [cytosol] => ADP [cytosol] + L-Cysteine [cytosol] + H+ [cytosol] + Phosphate [cytosol] | several | 3.6.3.21 | k141_106_52 or k141_157_51 or k141_157_52 or k141_42_132 or (k141_106_52 and k141_157_51) | -
Cytidine transport in via proton symport | Cytidine [extracellular space] + H+ [extracellular space] => Cytidine [cytosol] + H+ [cytosol] | several | - | k141_109_63 or k141_109_66 or k141_195_1 | -
Major Facilitator(MFS) TCDB:2.A.1.14.6 | Chloride [extracellular space] <=> Chloride [cytosol] | several | - | k141_17_38 | -
D-alanine transport via proton symport | D-Alanine [extracellular space] + H+ [extracellular space] => D-Alanine [cytosol] + H+ [cytosol] | several | - | k141_167_73 or k141_2_59 or k141_74_32 | -
Dodecanoate transport via proton symport | Dodecanoate (n-C12:0) [periplasm] + H+ [periplasm] => Dodecanoate (n-C12:0) [cytosol] + H+ [cytosol] | several | - | k141_195_30 | -
Dihydroxyacetone transport via facilitated diffusion | Dihydroxyacetone [extracellular space] <=> Dihydroxyacetone [cytosol] | several | - | k141_0_76 | -
Dipeptide transport via ABC system  ala asp | Ala L asp L [extracellular space] + ATP [cytosol] + H2O [cytosol] => ADP [cytosol] + Ala L asp L [cytosol] + H+ [cytosol] + Phosphate [cytosol] | several | - | k141_99_32 or (k141_184_17 and k141_205_51 and k141_205_52 and k141_205_53) | -
Dipeptide transport via ABC system  gly glu | ATP [cytosol] + Gly glu L [extracellular space] + H2O [cytosol] => ADP [cytosol] + Gly glu L [cytosol] + H+ [cytosol] + Phosphate [cytosol] | several | - | k141_99_32 or (k141_184_17 and k141_205_51 and k141_205_52 and k141_205_53) | -
Dipeptide transport via ABC system  met ala | ATP [cytosol] + H2O [cytosol] + Met L ala L C8H16N2O3S [extracellular space] => ADP [cytosol] + H+ [cytosol] + Met L ala L C8H16N2O3S [cytosol] + Phosphate [cytosol] | several | - | k141_99_32 or (k141_184_17 and k141_205_51 and k141_205_52 and k141_205_53) | -
Dipeptide transport via ABC system  gly asp | ATP [cytosol] + Gly asp L [extracellular space] + H2O [cytosol] => ADP [cytosol] + Gly asp L [cytosol] + H+ [cytosol] + Phosphate [cytosol] | several | - | k141_99_32 or (k141_184_17 and k141_205_51 and k141_205_52 and k141_205_53) | -
Dipeptide transport via ABC system  gly pro L | ATP [cytosol] + Gly pro L C7H12N2O3 [extracellular space] + H2O [cytosol] => ADP [cytosol] + Gly pro L C7H12N2O3 [cytosol] + H+ [cytosol] + Phosphate [cytosol] | several | - | k141_99_32 or (k141_184_17 and k141_205_51 and k141_205_52 and k141_205_53) | -
Dipeptide transport via ABC system  cgly | ATP [cytosol] + Cys Gly [extracellular space] + H2O [cytosol] => ADP [cytosol] + Cys Gly [cytosol] + H+ [cytosol] + Phosphate [cytosol] | several | - | k141_99_32 or (k141_184_17 and k141_205_51 and k141_205_52 and k141_205_53) | -
Dipeptide transport via ABC system  ala glu | Ala L glu L [extracellular space] + ATP [cytosol] + H2O [cytosol] => ADP [cytosol] + Ala L glu L [cytosol] + H+ [cytosol] + Phosphate [cytosol] | several | - | k141_99_32 or (k141_184_17 and k141_205_51 and k141_205_52 and k141_205_53) | -
Dipeptide transport via ABC system  gly asn | ATP [cytosol] + Gly asn L [extracellular space] + H2O [cytosol] => ADP [cytosol] + Gly asn L [cytosol] + H+ [cytosol] + Phosphate [cytosol] | several | - | k141_99_32 or (k141_184_17 and k141_205_51 and k141_205_52 and k141_205_53) | -
5-Deoxy-D-ribose transport by diffusion | 5'-deoxyribose [cytosol] => 5'-deoxyribose [extracellular space] | several | - | - | -
S-methyl-5-thio-D-ribose 1-phosphate transport via diffusion | 5-Methylthio-5-deoxy-D-ribulose 1-phosphate [cytosol] => 5-Methylthio-5-deoxy-D-ribulose 1-phosphate [extracellular space] | several | - | - | -
D-serine transport via proton symport | H+ [extracellular space] + D-Serine [extracellular space] => H+ [cytosol] + D-Serine [cytosol] | several | - | k141_167_73 or k141_2_59 or k141_74_32 | -
1-deoxy-d-xyluose transport | 1-deoxy-D-xylulose [extracellular space] <=> 1-deoxy-D-xylulose [periplasm] | several | - | k141_109_116 or k141_136_17 or k141_192_7 or k141_42_112 | -
Ethanolamine transport inout via proton symport | Ethanolamine [extracellular space] + H+ [extracellular space] => Ethanolamine [cytosol] + H+ [cytosol] | several | - | k141_22_64 | -
Ethanesulfonate transport via ABC system | ATP [cytosol] + Ethanesulfonate [extracellular space] + H2O [cytosol] => ADP [cytosol] + Ethanesulfonate [cytosol] + H+ [cytosol] + Phosphate [cytosol] | several | - | k141_42_117 and k141_59_126 | -
Iron (II) transport via ABC system | ATP [cytosol] + Fe2+ [extracellular space] + H2O [cytosol] => ADP [cytosol] + Fe2+ [cytosol] + H+ [cytosol] + Phosphate [cytosol] | several | - | k141_138_99 or k141_47_19 or (k141_138_97 and k141_64_9) or (k141_138_97 and k141_64_7 and k141_64_9) or (k141_114_5 and k141_114_6 and k141_114_7 and k141_64_7) | -
Iron transport from ferric-dicitrate via ABC system | ATP [cytosol] + Fe(III)dicitrate [extracellular space] + H2O [cytosol] => ADP [cytosol] + 2 Citrate [cytosol] + Iron (Fe3+) [cytosol] + H+ [cytosol] + Phosphate [cytosol] | several | - | k141_138_97 and k141_64_9 | -
Ferric iron uptake, plasma membrane | Iron (Fe3+) [extracellular space] <=> Iron (Fe3+) [cytosol] | several | - | k141_21_26 or (k141_21_26 and k141_21_27) | -
Iron (III) transport via ABC system | ATP [cytosol] + Iron (Fe3+) [extracellular space] + H2O [cytosol] => ADP [cytosol] + Iron (Fe3+) [cytosol] + H+ [cytosol] + Phosphate [cytosol] | several | 3.6.3.30 | k141_138_97 or k141_157_106 or k141_182_86 or k141_192_4 or k141_207_91 or k141_64_7 or k141_64_9 or (k141_182_86 and k141_192_4) or (k141_192_4 and k141_64_9) | -
Iron  III  dicitrate transport via ABC system | ATP [cytosol] + 2 Citrate [extracellular space] + Iron (Fe3+) [extracellular space] + H2O [cytosol] => ADP [cytosol] + 2 Citrate [cytosol] + Iron (Fe3+) [cytosol] + H+ [cytosol] + Phosphate [cytosol] | several | - | k141_106_41 or k141_114_8 or k141_138_98 or (k141_106_41 and k141_138_98) or (k141_114_5 and k141_114_7 and k141_64_9) | -
Formate transport in via proton symport | Formate [extracellular space] + H+ [extracellular space] => Formate [cytosol] + H+ [cytosol] | several | - | k141_22_21 or k141_42_87 | -
D-fructose transport via PEP:Pyr PTS | D-Fructose [extracellular space] + Phosphoenolpyruvate [cytosol] => D-Fructose 1-phosphate [cytosol] + Pyruvate [cytosol] | several | - | k141_109_69 or (k141_0_98 and k141_0_99) or (k141_109_69 and k141_81_17) or (k141_110_62 and k141_157_146) or (k141_110_64 and k141_71_84) or (k141_157_146 and k141_81_17) or (k141_157_147 and k141_81_17) or (k141_157_148 and k141_81_17) or (k141_19_38 and k141_81_17) or (k141_110_61 and k141_71_82 and k141_71_83) or (k141_110_62 and k141_157_146 and k141_157_148) or (k141_71_82 and k141_71_83 and k141_71_84) or (k141_157_146 and k141_157_147 and k141_157_148 and k141_81_17) | -
D-fructose transport in via proton symport (periplasm) | D-Fructose [periplasm] + H+ [periplasm] => D-Fructose [cytosol] + H+ [cytosol] | several | - | k141_207_96 | -
Fumarate reversible transport via symport | Fumarate [extracellular space] + H+ [extracellular space] => Fumarate [cytosol] + H+ [cytosol] | several | - | k141_19_5 or k141_88_35 | -
D-galactonate transport via proton symport, reversible | D-Galactonate [extracellular space] + H+ [extracellular space] => D-Galactonate [cytosol] + H+ [cytosol] | several | - | k141_167_22 | -
Galactarate transport in via proton symport | D Galactarate [extracellular space] + H+ [extracellular space] => D Galactarate [cytosol] + H+ [cytosol] | several | - | k141_229_63 | -
Galactitol transport via PEP:Pyr PTS | Galactitol [extracellular space] + Phosphoenolpyruvate [cytosol] => Galactitol 1-phosphate [cytosol] + Pyruvate [cytosol] | several | - | k141_210_46 or k141_81_17 or (k141_210_45 and k141_210_46) or (k141_210_45 and k141_81_17) | -
D-galacturonate transport via proton symport, reversible | D-Galacturonate [extracellular space] + H+ [extracellular space] => D-Galacturonate [cytosol] + H+ [cytosol] | several | - | k141_167_22 | -
D-galactose transport via ABC system | ATP [cytosol] + D-Galactose [extracellular space] + H2O [cytosol] => ADP [cytosol] + D-Galactose [cytosol] + H+ [cytosol] + Phosphate [cytosol] | several | 3.6.3.17 | k141_109_52 or (k141_207_93 and k141_207_94 and k141_207_95) | -
D galactose transport in via proton symport | D-Galactose [extracellular space] + H+ [extracellular space] => D-Galactose [cytosol] + H+ [cytosol] | several | - | k141_167_112 or k141_182_22 or k141_207_1 or k141_207_96 or k141_229_13 or k141_229_51 | -
D-glucosamine transport via PEP:Pyr PTS | D-Glucosamine [extracellular space] + Phosphoenolpyruvate [cytosol] => D-Glucosamine 6-phosphate [cytosol] + Pyruvate [cytosol] | several | - | k141_20_7 or k141_81_17 or (k141_130_24 and k141_81_17) | -
Gamma butyrobetaine transport in via ABC system | ATP [cytosol] + Gamma-butyrobetaine [extracellular space] + H2O [cytosol] => ADP [cytosol] + Gamma-butyrobetaine [cytosol] + H+ [cytosol] + Phosphate [cytosol] | several | - | k141_109_31 and k141_109_32 | -
D-gluconate transport via proton symport, reversible | D-Gluconate [extracellular space] + H+ [extracellular space] => D-Gluconate [cytosol] + H+ [cytosol] | several | - | k141_241_79 or k141_47_13 | -
D-glucuronate transport via proton symport, reversible | D-Glucuronate [extracellular space] + H+ [extracellular space] => D-Glucuronate [cytosol] + H+ [cytosol] | several | - | k141_167_22 or k141_229_78 | -
D-glucose transport via ABC system | ATP [cytosol] + D-Glucose [extracellular space] + H2O [cytosol] => ADP [cytosol] + D-Glucose [cytosol] + H+ [cytosol] + Phosphate [cytosol] | several | 3.6.3.17 | k141_184_35 or (k141_184_29 and k141_184_35) or (k141_207_93 and k141_207_94 and k141_207_95) or (k141_207_95 and k141_228_32 and k141_228_34) | -
D-glucose transport via PEP:Pyr PTS | D-Glucose [extracellular space] + Phosphoenolpyruvate [cytosol] => D-Glucose 6-phosphate [cytosol] + Pyruvate [cytosol] | several | - | k141_20_7 or k141_241_53 or (k141_130_24 and k141_81_17) or (k141_157_146 and k141_81_17) or (k141_157_147 and k141_81_17) or (k141_157_148 and k141_81_17) or (k141_75_40 and k141_81_17) or (k141_81_18 and k141_99_46) or (k141_75_40 and k141_81_17 and k141_99_46) | -
L-glutamine transport via ABC system | ATP [cytosol] + L-Glutamine [extracellular space] + H2O [cytosol] => ADP [cytosol] + L-Glutamine [cytosol] + H+ [cytosol] + Phosphate [cytosol] | several | 3.6.3.21 | k141_106_52 or k141_157_51 or k141_157_52 or k141_42_132 or k141_42_63 or (k141_106_50 and k141_42_63) or (k141_106_51 and k141_106_52) or (k141_195_68 and k141_64_72) or (k141_106_52 and k141_157_49 and k141_157_51) or (k141_106_50 and k141_106_51 and k141_142_57 and k141_157_51) | -
Glucan transport via ATP transporter | ATP [cytosol] + Beta-1,3/1,4-glucan (Barley, n=6, Glc beta1->3,4 Glc) [extracellular space] + H2O [cytosol] => ADP [cytosol] + Beta-1,3/1,4-glucan (Barley, n=6, Glc beta1->3,4 Glc) [cytosol] + H+ [cytosol] + Phosphate [cytosol] | several | - | k141_109_81 | -
Glucan transport via ATP transporter | ATP [cytosol] + Beta-1,3/1,4-glucan (Barley, n=4, Glc beta1->3,4 Glc) [extracellular space] + H2O [cytosol] => ADP [cytosol] + Beta-1,3/1,4-glucan (Barley, n=4, Glc beta1->3,4 Glc) [cytosol] + H+ [cytosol] + Phosphate [cytosol] | several | - | k141_109_81 | -
L-glutamate transport via ABC system | ATP [cytosol] + L-Glutamate [extracellular space] + H2O [cytosol] => ADP [cytosol] + L-Glutamate [cytosol] + H+ [cytosol] + Phosphate [cytosol] | several | 3.6.3.21 | k141_106_52 or k141_157_51 or k141_157_52 or k141_42_132 or (k141_106_51 and k141_106_52) or (k141_157_51 and k141_157_52) or (k141_64_72 and k141_64_73 and k141_64_74) | -
L glutamate transport via proton symport  reversible | L-Glutamate [extracellular space] + H+ [extracellular space] => L-Glutamate [cytosol] + H+ [cytosol] | several | - | k141_109_58 or k141_182_22 or k141_207_46 or k141_95_59 | -
Na+/glutamate symport | L-Glutamate [extracellular space] + Sodium [extracellular space] => L-Glutamate [cytosol] + Sodium [cytosol] | several | - | k141_182_68 or k141_207_46 or k141_95_59 | -
Glycerol 3 phosphate transport in via proton symport | Glycerol 3-phosphate [extracellular space] + H+ [extracellular space] => Glycerol 3-phosphate [cytosol] + H+ [cytosol] | several | - | k141_195_139 | -
Glycine betaine transport via ABC system | ATP [cytosol] + Glycine betaine [extracellular space] + H2O [cytosol] => ADP [cytosol] + Glycine betaine [cytosol] + H+ [cytosol] + Phosphate [cytosol] | several | - | k141_109_32 or (k141_109_31 and k141_109_32) or (k141_109_32 and k141_109_34) or (k141_241_21 and k141_241_22) or (k141_109_32 and k141_109_33 and k141_241_21) | -
Glycine betaine transport via proton symport, reversible | Glycine betaine [extracellular space] + H+ [extracellular space] => Glycine betaine [cytosol] + H+ [cytosol] | several | - | k141_239_2 | -
Sn-Glycerol 3-phosphate transport via ABC system | ATP [cytosol] + Glycerol 3-phosphate [extracellular space] + H2O [cytosol] => ADP [cytosol] + Glycerol 3-phosphate [cytosol] + H+ [cytosol] + Phosphate [cytosol] | several | 3.6.3.20 | (k141_228_31 and k141_228_32) or (k141_228_33 and k141_228_34) | -
Glycerol-3-phosphate : phosphate antiporter | Glycerol 3-phosphate [extracellular space] + Phosphate [cytosol] => Glycerol 3-phosphate [cytosol] + Phosphate [extracellular space] | several | - | k141_195_139 or k141_24_25 or k141_95_72 | -
Gly-Cys ABC transporters | ATP [cytosol] + Gly-Cys [extracellular space] + H2O [cytosol] => ADP [cytosol] + Gly-Cys [cytosol] + Phosphate [cytosol] | several | - | k141_99_32 | -
Dipeptide transport via ABC system gly-gln | ATP [cytosol] + Gly-Gln [extracellular space] + H2O [cytosol] => ADP [cytosol] + Gly-Gln [cytosol] + H+ [cytosol] + Phosphate [cytosol] | several | - | k141_99_32 | -
Tripeptide transport | ATP [cytosol] + Glycine-glycine-glutamine tripeptide [extracellular space] + H2O [cytosol] => ADP [cytosol] + Glycine-glycine-glutamine tripeptide [cytosol] + H+ [cytosol] + Phosphate [cytosol] | several | - | k141_99_32 | -
Gly-Leu ABC transporters | ATP [cytosol] + Gly-Leu [extracellular space] + H2O [cytosol] => ADP [cytosol] + Gly-Leu [cytosol] + Phosphate [cytosol] | several | - | k141_99_32 | -
Dipeptide transport via ABC system gly-met | ATP [cytosol] + Gly-Met [extracellular space] + H2O [cytosol] => ADP [cytosol] + Gly-Met [cytosol] + H+ [cytosol] + Phosphate [cytosol] | several | - | k141_99_32 | -
Gly-Phe ABC transporters | ATP [cytosol] + Gly-Phe [extracellular space] + H2O [cytosol] => ADP [cytosol] + Gly-Phe [cytosol] + Phosphate [cytosol] | several | - | k141_99_32 | -
Gly-Try ABC transporters | ATP [cytosol] + Gly-Tyr [extracellular space] + H2O [cytosol] => ADP [cytosol] + Gly-Tyr [cytosol] + Phosphate [cytosol] | several | - | k141_99_32 | -
Glycine transport via ABC system | ATP [cytosol] + Glycine [periplasm] + H2O [cytosol] => ADP [cytosol] + Glycine [cytosol] + H+ [cytosol] + Phosphate [cytosol] | several | - | (k141_228_28 and k141_228_29 and k141_228_30) or (k141_142_54 and k141_142_55 and k141_142_56 and k141_142_57) | -
Glutathione transport | ATP [cytosol] + Reduced glutathione [extracellular space] + H2O [cytosol] => ADP [cytosol] + Reduced glutathione [cytosol] + H+ [cytosol] + Phosphate [cytosol] | several | - | (k141_106_32 and k141_205_52) or (k141_106_52 and k141_157_51) or (k141_157_51 and k141_157_52) or (k141_106_29 and k141_106_32 and k141_109_81 and k141_184_53) or (k141_106_29 and k141_106_32 and k141_184_53 and k141_184_54) or (k141_106_32 and k141_109_81 and k141_184_53 and k141_184_55) or (k141_106_32 and k141_109_81 and k141_184_53 and k141_228_5) or (k141_106_32 and k141_184_53 and k141_184_54 and k141_184_55) or (k141_106_32 and k141_184_53 and k141_184_54 and k141_228_5) | -
H2s transport (diffusion) | Hydrogen sulfide [cytosol] <=> Hydrogen sulfide [extracellular space] | several | - | none (spontaneous) | -
Bicarbonate transport via ABC | ATP [cytosol] + H2O [cytosol] + Bicarbonate [extracellular space] => ADP [cytosol] + H+ [cytosol] + Bicarbonate [cytosol] + Phosphate [cytosol] | several | - | k141_42_132 | -
Hexadecanoate transport via proton symport | H+ [periplasm] + Hexadecanoate (n-C16:0) [periplasm] => H+ [cytosol] + Hexadecanoate (n-C16:0) [cytosol] | several | - | k141_195_33 | -
Heme transport via ABC system | ATP [cytosol] + H2O [cytosol] + Protoheme [extracellular space] => ADP [cytosol] + H+ [cytosol] + Protoheme [cytosol] + Phosphate [cytosol] | several | 3.6.3.41 | k141_109_101 or k141_114_5 or (k141_114_5 and k141_114_6) | -
Hexanesulfonate transport via ABC system | ATP [cytosol] + H2O [cytosol] + Hexanesulfonate [extracellular space] => ADP [cytosol] + H+ [cytosol] + Hexanesulfonate [cytosol] + Phosphate [cytosol] | several | - | k141_42_117 and k141_59_126 | -
Mercury transport | Mercury charged 2 [extracellular space] <=> Mercury charged 2 [cytosol] | several | - | - | -
L-histidine transport via ABC system | ATP [cytosol] + H2O [cytosol] + L-Histidine [extracellular space] => ADP [cytosol] + H+ [cytosol] + L-Histidine [cytosol] + Phosphate [cytosol] | several | 3.6.3.21 | k141_106_52 or k141_157_51 or k141_157_52 or k141_195_66 or k141_195_68 or k141_195_69 or k141_195_70 or k141_42_132 | -
L histidine reversible transport via proton symport | H+ [extracellular space] + L-Histidine [extracellular space] => H+ [cytosol] + L-Histidine [cytosol] | several | - | k141_109_58 | -
Hydroxymethl pyrimidine phosphate ABC transport | 4-Amino-5-hydroxymethyl-2-methylpyrimidine [extracellular space] + ATP [cytosol] + H2O [cytosol] => 4-Amino-5-hydroxymethyl-2-methylpyrimidine [cytosol] + ADP [cytosol] + H+ [cytosol] + Phosphate [cytosol] | several | - | k141_106_41 | -
Ydroxyphenylacetate transport in via proton symporter | 4-Hydroxyphenylacetate [extracellular space] + H+ [extracellular space] => 4-Hydroxyphenylacetate [cytosol] + H+ [cytosol] | several | - | k141_229_63 | -
Hydroquinone transport inout via proton symport | H+ [extracellular space] + Hydroquinone [extracellular space] <=> H+ [cytosol] + Hydroquinone [cytosol] | several | - | - | -
L-isoleucine transport via ABC system | ATP [cytosol] + H2O [cytosol] + L-Isoleucine [extracellular space] => ADP [cytosol] + H+ [cytosol] + L-Isoleucine [cytosol] + Phosphate [cytosol] | several | - | k141_106_52 or k141_157_51 or k141_157_52 or k141_42_132 or (k141_228_27 and k141_228_28 and k141_228_29 and k141_228_30) | -
L isoleucine reversible transport via proton symport | H+ [extracellular space] + L-Isoleucine [extracellular space] => H+ [cytosol] + L-Isoleucine [cytosol] | several | - | k141_109_58 or k141_59_96 | -
Inositol transport in via ABC transport | ATP [cytosol] + H2O [cytosol] + Myo-Inositol [extracellular space] => ADP [cytosol] + H+ [cytosol] + Myo-Inositol [cytosol] + Phosphate [cytosol] | several | - | k141_184_29 | -
Inositol transport in via proton symport | H+ [extracellular space] + Myo-Inositol [extracellular space] => H+ [cytosol] + Myo-Inositol [cytosol] | several | - | k141_167_112 or k141_229_13 or k141_71_92 | -
Inosine transport in via proton symport | H+ [extracellular space] + Inosine [extracellular space] => H+ [cytosol] + Inosine [cytosol] | several | - | k141_195_1 | -
Isethionate transport via ABC system | ATP [cytosol] + H2O [cytosol] + Isethionate [extracellular space] => ADP [cytosol] + H+ [cytosol] + Isethionate [cytosol] + Phosphate [cytosol] | several | - | k141_42_117 and k141_59_126 | -
Lactose transport via ABC system (import) | ATP [cytosol] + H2O [cytosol] + Lactose [extracellular space] => ADP [cytosol] + H+ [cytosol] + Lactose [cytosol] + Phosphate [cytosol] | several | - | k141_184_35 or k141_184_54 or (k141_228_32 and k141_228_33) | -
L-leucine transport via ABC system | ATP [cytosol] + H2O [cytosol] + L-Leucine [extracellular space] => ADP [cytosol] + H+ [cytosol] + L-Leucine [cytosol] + Phosphate [cytosol] | several | - | k141_106_52 or k141_157_51 or k141_157_52 or k141_42_132 or (k141_228_27 and k141_228_28 and k141_228_29 and k141_228_30) | -
L-leucine transport in via sodium symport | L-Leucine [periplasm] + Sodium [periplasm] <=> L-Leucine [cytosol] + Sodium [cytosol] | several | - | k141_59_96 | -
L leucine reversible transport via proton symport | H+ [extracellular space] + L-Leucine [extracellular space] => H+ [cytosol] + L-Leucine [cytosol] | several | - | k141_109_58 or k141_47_57 or k141_59_96 | -

Subsystem: Transport